KBase model GCF_000011985.1: Porphyrin and chlorophyll metabolism
Organism: Lactobacillus acidophilus NCFM
18 reactions and 2 genes.
The model file names no subsystems; reactions are grouped by the subsystem or pathway that their identifiers have in BiGG, VMH, KEGG or MetaCyc, so a group may be only a fragment of its pathway.

1. L-Glutamate:tRNA(Glu) ligase (AMP-forming), EC 6.1.1.17, 6.1.1.24
   ATP + L-Glutamate + tRNA-Glu → PPi + AMP + H+ + L-Glutamyl-tRNA-Glu  (cytosol)
   Genes: LBA0347

2. Fe(II):oxygen oxidoreductase, EC 1.16.3.1
   O2 + 4 H+ + 4 Fe2+ ⇌ 2 H2O + 4 fe3  (cytosol)
   Genes: LBA0543

3. ATP:cobinamide Cobeta-adenosyltransferase, EC 2.5.1.17
   ATP + H+ + Cobinamide → Triphosphate + Adenosyl cobinamide  (cytosol)

4. Adenosyl cobinamide kinase, EC 2.7.1.156
   ATP + Adenosyl cobinamide → ADP + H+ + Adenosyl cobinamide phosphate  (cytosol)

5. Adenosyl cobinamide phosphate guanyltransferase, EC 2.7.7.62
   GTP + Adenosyl cobinamide phosphate → PPi + H+ + Adenosylcobinamide-GDP  (cytosol)

6. Adenosylcobalamin 5'-phosphate synthase, EC 2.7.8.26
   alpha-Ribazole + Adenosylcobinamide-GDP → H+ + GMP + Calomide  (cytosol)

7. Nicotinate-nucleotide:dimethylbenzimidazole phospho-D-ribosyltransferase, EC 2.4.2.21
   Nicotinate ribonucleotide + Dimethylbenzimidazole → H+ + Niacin + alpha-Ribazole 5'-phosphate  (cytosol)

8. alpha-ribazole 5-phosphate phosphatase, EC 3.1.3.73
   H2O + alpha-Ribazole 5'-phosphate → Phosphate + alpha-Ribazole  (cytosol)

9. 5-aminolevulinate hydro-lyase (adding 5-aminolevulinate and cyclizing; porphobilinogen-forming), EC 4.2.1.24
   2 5-Aminolevulinate → 2 H2O + H+ + Porphobilinogen  (cytosol)

10. porphobilinogen:(4-[2-carboxyethyl]-3-[carboxymethyl]pyrrol-2-yl)methyltransferase (hydrolysing), EC 2.5.1.61, 4.3.1.8
   H2O + 4 Porphobilinogen → 4 NH3 + Hydroxymethylbilane  (cytosol)

11. Hydroxymethylbilane hydro-lyase(cyclizing), EC 4.2.1.75
   Hydroxymethylbilane → H2O + UroporphyrinogenIII  (cytosol)

12. S-Adenosyl-L-methionine:uroporphyrin-III C-methyltransferase, EC 2.1.1.107
   2 S-Adenosyl-L-methionine + UroporphyrinogenIII → 2 S-Adenosyl-homocysteine + H+ + Precorrin 2  (cytosol)

13. S-Adenosyl-L-methionine:uroporphyrin-III C-methyltransferase, EC 1.3.1.76
   NAD + Precorrin 2 → NADH + 2 H+ + Sirohydrochlorin  (cytosol)

14. S-Adenosyl-L-methionine:uroporphyrin-III C-methyltransferase, EC 4.99.1.4
   Sirohydrochlorin + Fe2+ → 2 H+ + Siroheme  (cytosol)

15. Uroporphyrinogen-III carboxy-lyase, EC 4.1.1.37
   4 H+ + UroporphyrinogenIII → 4 CO2 + CoproporphyrinogenIII  (cytosol)

16. Coproporphyrinogen:oxygen oxidoreductase(decarboxylating), EC 1.3.3.3
   O2 + 2 H+ + CoproporphyrinogenIII → 2 H2O + 2 CO2 + ProtoporphyrinogenIX  (cytosol)

17. Protoporphyrinogen-IX:oxygen oxidoreductase, EC 1.3.3.4
   3 O2 + 2 ProtoporphyrinogenIX → 6 H2O + 2 Protoporphyrin  (cytosol)

18. protoheme ferro-lyase (protoporphyrin-forming), EC 4.99.1.1
   Protoporphyrin + Fe2+ → Heme + 2 H+  (cytosol)

Genes: LBA0347, LBA0543